OptFlux repository model iYL1228: Fatty Acid Biosynthesis
Organism: Klebsiella pneumoniae subsp. pneumoniae MGH 78578
15 reactions and 3 genes.

1. 1,2 diacylglycerol transport via flipping (periplasm to cytoplasm, n-C12:0)
   1,2-Diacyl-sn-glycerol (didodecanoyl, n-C12:0) [periplasm] → 1,2-Diacyl-sn-glycerol (didodecanoyl, n-C12:0) [cytoplasm]

2. 1,2 diacylglycerol transport via flipping (periplasm to cytoplasm, n-C14:0)
   1,2-Diacyl-sn-glycerol (ditetradecanoyl, n-C14:0) [periplasm] → 1,2-Diacyl-sn-glycerol (ditetradecanoyl, n-C14:0) [cytoplasm]

3. 1,2 diacylglycerol transport via flipping (periplasm to cytoplasm, n-C14:1)
   1,2-Diacyl-sn-glycerol (ditetradec-7-enoyl, n-C14:1) [periplasm] → 1,2-Diacyl-sn-glycerol (ditetradec-7-enoyl, n-C14:1) [cytoplasm]

4. 1,2 diacylglycerol transport via flipping (periplasm to cytoplasm, n-C16:0)
   1,2-Diacyl-sn-glycerol (dihexadecanoyl, n-C16:0) [periplasm] → 1,2-Diacyl-sn-glycerol (dihexadecanoyl, n-C16:0) [cytoplasm]

5. 1,2 diacylglycerol transport via flipping (periplasm to cytoplasm, n-C16:1)
   1,2-Diacyl-sn-glycerol (dihexadec-9-enoyl, n-C16:1) [periplasm] → 1,2-Diacyl-sn-glycerol (dihexadec-9-enoyl, n-C16:1) [cytoplasm]

6. 1,2 diacylglycerol transport via flipping (periplasm to cytoplasm, n-C18:0)
   1,2-Diacyl-sn-glycerol (dioctadecanoyl, n-C18:0) [periplasm] → 1,2-Diacyl-sn-glycerol (dioctadecanoyl, n-C18:0) [cytoplasm]

7. 1,2 diacylglycerol transport via flipping (periplasm to cytoplasm, n-C18:1)
   1,2-Diacyl-sn-glycerol (dioctadec-11-enoyl, n-C18:1) [periplasm] → 1,2-Diacyl-sn-glycerol (dioctadec-11-enoyl, n-C18:1) [cytoplasm]

8. acetyl-CoA C-acetyltransferase, EC 2.3.1.9
   2 Acetyl-CoA ⇌ Acetoacetyl-CoA + CoA  (cytoplasm)
   Genes: KPN_03268 or KPN_01540 or KPN_02055

9. cardiolipin hydrolase (periplasm, n-C12:0)
   cardiolipin (tetradodecanoyl, n-C12:0) + H2O → H+ + 1,2-didodecanoyl-sn-glycerol 3-phosphate + Phosphatidylglycerol (didodecanoyl, n-C12:0)  (periplasm)

10. cardiolipin hydrolase (periplasm, n-C14:0)
   cardiolipin (tetratetradecanoyl, n-C14:0) + H2O → H+ + 1,2-ditetradecanoyl-sn-glycerol 3-phosphate + Phosphatidylglycerol (ditetradecanoyl, n-C14:0)  (periplasm)

11. cardiolipin hydrolase (periplasm, n-C14:1)
   cardiolipin (tetratetradec-7-enoyl, n-C14:1) + H2O → H+ + 1,2-ditetradec-7-enoyl-sn-glycerol 3-phosphate + Phosphatidylglycerol (ditetradec-7-enoyl, n-C14:1)  (periplasm)

12. cardiolipin hydrolase (periplasm, n-C16:0)
   cardiolipin (tetrahexadecanoyl, n-C16:0) + H2O → H+ + 1,2-dihexadecanoyl-sn-glycerol 3-phosphate + Phosphatidylglycerol (dihexadecanoyl, n-C16:0)  (periplasm)

13. cardiolipin hydrolase (periplasm, n-C16:1)
   cardiolipin (tetrahexadec-9-enoyl, n-C16:1) + H2O → H+ + 1,2-dihexadec-9-enoyl-sn-glycerol 3-phosphate + Phosphatidylglycerol (dihexadec-9-enoyl, n-C16:1)  (periplasm)

14. cardiolipin hydrolase (periplasm, n-C18:0)
   cardiolipin (tetraoctadecanoyl, n-C18:0) + H2O → H+ + 1,2-dioctadecanoyl-sn-glycerol 3-phosphate + Phosphatidylglycerol (dioctadecanoyl, n-C18:0)  (periplasm)

15. cardiolipin hydrolase (periplasm, n-C18:1)
   cardiolipin (tetraoctadec-11-enoyl, n-C18:1) + H2O → H+ + 1,2-dioctadec-11-enoyl-sn-glycerol 3-phosphate + Phosphatidylglycerol (dioctadec-11-enoyl, n-C18:1)  (periplasm)